Purine metabolism in an organism or community that the file does not name
Subsystem of SRR9206170.asm1 (Gibbons-Lab/2021_microbiome_course_data), a genome-scale metabolic model of an organism or community that the file does not name. It holds 9 reactions and 5 genes.
The model file names no subsystems; reactions are grouped by the subsystem or pathway that their identifiers have in BiGG, VMH, KEGG or MetaCyc, so a group may be only a fragment of its pathway.

1. DGTP:pyruvate 2-O-phosphotransferase, cytosol, EC 2.7.1.40
   DGDP + H+ + Phosphoenolpyruvate → DGTP + Pyruvate  (cytosol)
   Genes: k141_423_25

2. Allantoin transport in via proton symport
   Allantoin [extracellular space] + H+ [extracellular space] → Allantoin [cytosol] + H+ [cytosol]

3. AP3S
   ADP + ATP + 4 H+ → P1,P3-Bis(5-adenosyl) triphosphate + Diphosphate  (cytosol)
   Genes: k141_164_36

4. TPHAP
   H2O + P1,P3-Bis(5-adenosyl) triphosphate → ADP + AMP + 5 H+  (cytosol)

5. ATAH_1
   Allantoate + H2O ⇌ (-)-Ureidoglycolate + Urea  (cytosol)

6. Deoxyguanosine kinase, EC 2.7.1.113, 2.7.1.145, 2.7.1.74
   ATP + Deoxyguanosine → ADP + DGMP + H+  (cytosol)
   Genes: k141_423_44 or k141_448_38

7. GDPDPKE
   ATP + GTP + 6 H+ → AMP + PppGpp  (cytosol)
   Genes: k141_448_72

8. PPGPPDPE
   H2O + PppGpp → GTP + 7 H+ + Diphosphate  (cytosol)
   Genes: k141_448_72

9. DATP:pyruvate O2-phosphotransferase Purine metabolism EC:2.7.1.40
   DADP + H+ + Phosphoenolpyruvate → DATP + Pyruvate  (cytosol)
   Genes: k141_423_25